Pathway: Microbial metabolism in diverse environments - Rhizorhabdus dicambivorans (part 3 of 3)
KEGG pathway rdi01120
Organism: Rhizorhabdus dicambivorans (Prokaryotes > Bacteria > Alphaproteobacteria > Rhizorhabdus)
Projected from a reference pathway through KEGG orthologs, so not all of it need apply to this organism.

Further reactions
* O-Phospho-L-homoserine <=> L-Threonine. O-Phospho-L-homoserine + H2O <=> L-Threonine + Orthophosphate (R01466, EC 4.2.3.1). Catalysed by threonine synthase: CMV14_07685, CMV14_18495.
* L-Threonine <=> Glycine. L-Threonine <=> Glycine + Acetaldehyde (R00751, EC 4.1.2.48). Catalysed by threonine aldolase: CMV14_01550.
* L-Homoserine <=> L-Aspartate 4-semialdehyde. L-Homoserine + NAD+ <=> L-Aspartate 4-semialdehyde + NADH + H+ (R01773, EC 1.1.1.3). Catalysed by homoserine dehydrogenase: CMV14_15525.
* L-Homoserine <=> L-Aspartate 4-semialdehyde. L-Homoserine + NADP+ <=> L-Aspartate 4-semialdehyde + NADPH + H+ (R01775, EC 1.1.1.3). Catalysed by homoserine dehydrogenase: CMV14_15525.
* L-Homoserine <=> O-Succinyl-L-homoserine. Succinyl-CoA + L-Homoserine <=> CoA + O-Succinyl-L-homoserine (R01777, EC 2.3.1.46). Catalysed by homoserine O-acetyltransferase/O-succinyltransferase: CMV14_00880.
* Androstenedione <=> Androsta-1,4-diene-3,17-dione. Androstenedione + Acceptor <=> Androsta-1,4-diene-3,17-dione + Reduced acceptor (R09884, EC 1.3.99.4). Catalysed by 3-oxosteroid 1-dehydrogenase: CMV14_05590, CMV14_07380, CMV14_07470, CMV14_16805.
* Androsta-1,4-diene-3,17-dione <=> 9alpha-Hydroxyandrosta-1,4-diene-3,17-dione. Androsta-1,4-diene-3,17-dione + 2 Reduced ferredoxin + 2 H+ + Oxygen <=> 9alpha-Hydroxyandrosta-1,4-diene-3,17-dione + 2 Oxidized ferredoxin + H2O (R09860, EC 1.14.15.30). Catalysed by 3-ketosteroid 9alpha-monooxygenase subunit A: CMV14_16825; 3-ketosteroid 9alpha-monooxygenase subunit B: CMV14_16795.
* 3-Hydroxy-9,10-secoandrosta-1,3,5(10)-triene-9,17-dione <=> 3,4-Dihydroxy-9,10-secoandrosta-1,3,5(10)-triene-9,17-dione. 3-Hydroxy-9,10-secoandrosta-1,3,5(10)-triene-9,17-dione + Reduced FMN + Oxygen <=> 3,4-Dihydroxy-9,10-secoandrosta-1,3,5(10)-triene-9,17-dione + FMN + H2O (R09819, EC 1.14.14.12). Catalysed by 3-hydroxy-9,10-secoandrosta-1,3,5(10)-triene-9,17-dione monooxygenase: CMV14_16800.
* 3,4-Dihydroxy-9,10-secoandrosta-1,3,5(10)-triene-9,17-dione <=> 3-Hydroxy-5,9,17-trioxo-4,5:9,10-disecoandrosta-1(10),2-dien-4-oate. 3,4-Dihydroxy-9,10-secoandrosta-1,3,5(10)-triene-9,17-dione + Oxygen <=> 3-Hydroxy-5,9,17-trioxo-4,5:9,10-disecoandrosta-1(10),2-dien-4-oate (R04597, EC 1.13.11.25). Catalysed by 3,4-dihydroxy-9,10-secoandrosta-1,3,5(10)-triene-9,17-dione 4,5-dioxygenase: CMV14_16840.
* Links 3-Hydroxy-5,9,17-trioxo-4,5:9,10-disecoandrosta-1(10),2-dien-4-oate and 3-[(3aS,4S,7aS)-7a-Methyl-1,5-dioxo-octahydro-1H-inden-4-yl]propanoate. 3-Hydroxy-5,9,17-trioxo-4,5:9,10-disecoandrosta-1(10),2-dien-4-oate + H2O <=> 3-[(3aS,4S,7aS)-7a-Methyl-1,5-dioxo-octahydro-1H-inden-4-yl]propanoate + (2Z,4Z)-2-Hydroxyhexa-2,4-dienoate (R09883, EC 3.7.1.17). Catalysed by 4,5:9,10-diseco-3-hydroxy-5,9,17-trioxoandrosta-1(10),2-diene-4-oate hydrolase: CMV14_03930, CMV14_16820.
* 3-[(3aS,4S,7aS)-7a-Methyl-1,5-dioxo-octahydro-1H-inden-4-yl]propanoate <=> 3-[(3aS,4S,7aS)-7a-Methyl-1,5-dioxo-octahydro-1H-inden-4-yl]propanoyl-CoA. ATP + 3-[(3aS,4S,7aS)-7a-Methyl-1,5-dioxo-octahydro-1H-inden-4-yl]propanoate + CoA <=> AMP + Diphosphate + 3-[(3aS,4S,7aS)-7a-Methyl-1,5-dioxo-octahydro-1H-inden-4-yl]propanoyl-CoA (R10769, EC 6.2.1.41). Catalysed by HIP---CoA ligase: CMV14_05515, CMV14_05925.
* 4-Hydroxyphenylacetate <=> 3,4-Dihydroxyphenylacetate. 4-Hydroxyphenylacetate + Oxygen + NADH + H+ <=> 3,4-Dihydroxyphenylacetate + NAD+ + H2O (R02698, EC 1.14.14.9). Catalysed by 4-hydroxyphenylacetate 3-monooxygenase: CMV14_14760.
* N-Succinyl-LL-2,6-diaminoheptanedioate <=> LL-2,6-Diaminoheptanedioate. N-Succinyl-LL-2,6-diaminoheptanedioate + H2O <=> Succinate + LL-2,6-Diaminoheptanedioate (R02734, EC 3.5.1.18). Catalysed by succinyl-diaminopimelate desuccinylase: CMV14_06155.
* LL-2,6-Diaminoheptanedioate <=> meso-2,6-Diaminoheptanedioate (R02735, EC 5.1.1.7). Catalysed by diaminopimelate epimerase: CMV14_02300.
* meso-2,6-Diaminoheptanedioate <=> L-Lysine. meso-2,6-Diaminoheptanedioate <=> L-Lysine + CO2 (R00451, EC 4.1.1.20). Catalysed by diaminopimelate decarboxylase: lysA (CMV14_01890), CMV14_06355, CMV14_20360.
* Vanillate <=> 5-Carboxyvanillic acid. 5-Carboxyvanillic acid <=> Vanillate + CO2 (R09278). Catalysed by 5-carboxyvanillate decarboxylase: CMV14_14525.
* Vanillate <=> 3,4-Dihydroxybenzoate. Vanillate + Tetrahydrofolate <=> 3,4-Dihydroxybenzoate + 5-Methyltetrahydrofolate (R10136, EC 2.1.1.341). Catalysed by vanillate/3-O-methylgallate O-demethylase: CMV14_03765, CMV14_12635, CMV14_16120.
* 2-Carboxy-2,5-dihydro-5-oxofuran-2-acetate <=> 2-Oxo-2,3-dihydrofuran-5-acetate. 2-Carboxy-2,5-dihydro-5-oxofuran-2-acetate <=> 2-Oxo-2,3-dihydrofuran-5-acetate + CO2 (R03470, EC 4.1.1.44). Catalysed by 4-carboxymuconolactone decarboxylase: CMV14_05520, CMV14_20055.
* D-Allose 6-phosphate <=> D-Allulose 6-phosphate (R09030, EC 5.3.1.6). Catalysed by ribose 5-phosphate isomerase B: rpiB.
* 3-Hydroxy-3-(4-methylpent-3-en-1-yl)glutaryl-CoA <=> 7-Methyl-3-oxo-6-octenoyl-CoA. 3-Hydroxy-3-(4-methylpent-3-en-1-yl)glutaryl-CoA <=> 7-Methyl-3-oxo-6-octenoyl-CoA + Acetate (R08090, EC 4.1.3.4). Catalysed by hydroxymethylglutaryl-CoA lyase: CMV14_03730.
* 7-Methyl-3-oxo-6-octenoyl-CoA <=> 5-Methylhex-4-enoyl-CoA + Acetyl-CoA. 7-Methyl-3-oxo-6-octenoyl-CoA + CoA <=> 5-Methylhex-4-enoyl-CoA + Acetyl-CoA (R08091, EC 2.3.1.16). Catalysed by acetyl-CoA acyltransferase: CMV14_07550, CMV14_18865, CMV14_23050.
* (2E)-5-Methylhexa-2,4-dienoyl-CoA <=> 3-Hydroxy-5-methylhex-4-enoyl-CoA. (2E)-5-Methylhexa-2,4-dienoyl-CoA + H2O <=> 3-Hydroxy-5-methylhex-4-enoyl-CoA (R08093, EC 4.2.1.17). Catalysed by enoyl-CoA hydratase: CMV14_14270, CMV14_19555.
* 5-Methyl-3-oxo-4-hexenoyl-CoA <=> 3-Methylcrotonyl-CoA. 5-Methyl-3-oxo-4-hexenoyl-CoA + CoA <=> 3-Methylcrotonyl-CoA + Acetyl-CoA (R08095, EC 2.3.1.16). Catalysed by acetyl-CoA acyltransferase: CMV14_07550, CMV14_18865, CMV14_23050.
* Tetrachlorohydroquinone <=> 2,3,6-Trichlorohydroquinone. Tetrachlorohydroquinone + 2 Glutathione <=> 2,3,6-Trichlorohydroquinone + Glutathione disulfide + Hydrochloric acid (R05402, EC 1.21.4.5). Catalysed by tetrachlorohydroquinone reductive dehalogenase: CMV14_03780.
* 2,3,6-Trichlorohydroquinone <=> 2,6-Dichlorohydroquinone. 2,3,6-Trichlorohydroquinone + 2 Glutathione <=> 2,6-Dichlorohydroquinone + Glutathione disulfide + Hydrochloric acid (R05403, EC 1.21.4.5). Catalysed by tetrachlorohydroquinone reductive dehalogenase: CMV14_03780.
* 2,6-Dichlorohydroquinone <=> 2-Chloromaleylacetate. 2,6-Dichlorohydroquinone + Oxygen + H2O <=> 2-Chloromaleylacetate + Hydrochloric acid (R05408, EC 1.13.11.-). Catalysed by 2,6-dichloro-p-hydroquinone 1,2-dioxygenase: CMV14_03800.
* 2-Chloromaleylacetate <=> 2-Maleylacetate. 2-Chloromaleylacetate + NADH <=> 2-Maleylacetate + NAD+ + Cl- (R05355, EC 1.3.1.32). Catalysed by maleylacetate reductase: CMV14_03840, CMV14_07425, CMV14_13100.
* O-Phospho-L-serine <=> 3-Phosphonooxypyruvate. O-Phospho-L-serine + 2-Oxoglutarate <=> 3-Phosphonooxypyruvate + L-Glutamate (R04173, EC 2.6.1.52). Catalysed by phosphoserine aminotransferase: CMV14_17090.
* 2,3,4,5-Tetrahydrodipicolinate <=> (2S,4S)-4-Hydroxy-2,3,4,5-tetrahydrodipicolinate. 2,3,4,5-Tetrahydrodipicolinate + NAD+ + H2O <=> (2S,4S)-4-Hydroxy-2,3,4,5-tetrahydrodipicolinate + NADH + H+ (R04198, EC 1.17.1.8). Catalysed by 4-hydroxy-tetrahydrodipicolinate reductase: CMV14_11790.
* 2,3,4,5-Tetrahydrodipicolinate <=> (2S,4S)-4-Hydroxy-2,3,4,5-tetrahydrodipicolinate. 2,3,4,5-Tetrahydrodipicolinate + NADP+ + H2O <=> (2S,4S)-4-Hydroxy-2,3,4,5-tetrahydrodipicolinate + NADPH + H+ (R04199, EC 1.17.1.8). Catalysed by 4-hydroxy-tetrahydrodipicolinate reductase: CMV14_11790.
* Protoanemonin <=> cis-Acetylacrylate. Protoanemonin + H2O <=> cis-Acetylacrylate (R05510, EC 3.1.1.45). Catalysed by carboxymethylenebutenolidase: CMV14_01795, CMV14_17415.
* 2-Hydroxy-2-hydropyrone-4,6-dicarboxylate <=> 2-Pyrone-4,6-dicarboxylate. 2-Hydroxy-2-hydropyrone-4,6-dicarboxylate + NAD+ <=> 2-Pyrone-4,6-dicarboxylate + NADH + H+ (R04278, EC 1.1.1.312). Catalysed by 2-hydroxy-4-carboxymuconate semialdehyde hemiacetal dehydrogenase: CMV14_06895.
* 2-Pyrone-4,6-dicarboxylate <=> (1E)-4-Oxobut-1-ene-1,2,4-tricarboxylate. 2-Pyrone-4,6-dicarboxylate + H2O <=> (1E)-4-Oxobut-1-ene-1,2,4-tricarboxylate (R04277, EC 3.1.1.57). Catalysed by 2-pyrone-4,6-dicarboxylate lactonase: CMV14_06855.
* 2-Hydroxy-2-hydropyrone-4,6-dicarboxylate <=> 2-Pyrone-4,6-dicarboxylate. 2-Hydroxy-2-hydropyrone-4,6-dicarboxylate + NADP+ <=> 2-Pyrone-4,6-dicarboxylate + NADPH + H+ (R04279, EC 1.1.1.312). Catalysed by 2-hydroxy-4-carboxymuconate semialdehyde hemiacetal dehydrogenase: CMV14_06895.
* 2-Bromomaleylacetate <=> 2-Maleylacetate. 2-Bromomaleylacetate + NADH + H+ <=> 2-Maleylacetate + NAD+ + Bromide (R07781, EC 1.3.1.32). Catalysed by maleylacetate reductase: CMV14_03840, CMV14_07425, CMV14_13100.
* 2,3,4,5-Tetrahydrodipicolinate <=> N-Succinyl-2-L-amino-6-oxoheptanedioate. Succinyl-CoA + 2,3,4,5-Tetrahydrodipicolinate + H2O <=> CoA + N-Succinyl-2-L-amino-6-oxoheptanedioate (R04365, EC 2.3.1.117). Catalysed by 2,3,4,5-tetrahydropyridine-2,6-dicarboxylate N-succinyltransferase: dapD (CMV14_02225).
* N-Succinyl-LL-2,6-diaminoheptanedioate <=> N-Succinyl-2-L-amino-6-oxoheptanedioate. N-Succinyl-LL-2,6-diaminoheptanedioate + 2-Oxoglutarate <=> N-Succinyl-2-L-amino-6-oxoheptanedioate + L-Glutamate (R04475, EC 2.6.1.17). Catalysed by acetylornithine/N-succinyldiaminopimelate aminotransferase: CMV14_07705; N-succinyldiaminopimelate aminotransferase: CMV14_15600.
* 4-Carboxy-4-hydroxy-2-oxoadipate <=> (1E,3E)-4-Hydroxybuta-1,3-diene-1,2,4-tricarboxylate. 4-Carboxy-4-hydroxy-2-oxoadipate <=> (1E)-4-Oxobut-1-ene-1,2,4-tricarboxylate + H2O (R04478, EC 4.2.1.83). Catalysed by 4-oxalmesaconate hydratase: CMV14_06880, CMV14_06945.
* (1E,3E)-4-Hydroxybuta-1,3-diene-1,2,4-tricarboxylate <=> (1E)-4-Oxobut-1-ene-1,2,4-tricarboxylate. (1E)-4-Oxobut-1-ene-1,2,4-tricarboxylate <=> (1E,3E)-4-Hydroxybuta-1,3-diene-1,2,4-tricarboxylate (R07839, EC 5.3.2.8). Catalysed by 4-oxalomesaconate tautomerase: CMV14_06860.
* cis-4-Carboxymethylenebut-2-en-4-olide <=> 2-Maleylacetate. cis-4-Carboxymethylenebut-2-en-4-olide + H2O <=> 2-Maleylacetate (R03893, EC 3.1.1.45). Catalysed by carboxymethylenebutenolidase: CMV14_01795, CMV14_17415.
* Chloroacetaldehyde <=> Chloroacetic acid. Chloroacetaldehyde + NAD+ + H2O <=> Chloroacetic acid + NADH + H+ (R05286, EC 1.2.1.3). Catalysed by aldehyde dehydrogenase (NAD+): CMV14_05915, CMV14_08190, CMV14_09730, CMV14_09895, CMV14_09970, CMV14_16900, CMV14_20795.
* trans-3-Chloro-2-propene-1-ol <=> trans-3-Chloroallyl aldehyde. trans-3-Chloro-2-propene-1-ol + NAD+ <=> trans-3-Chloroallyl aldehyde + NADH + H+ (R05233, EC 1.1.1.1). Catalysed by S-(hydroxymethyl)glutathione dehydrogenase / alcohol dehydrogenase: CMV14_04655, CMV14_10050, CMV14_22730; alcohol dehydrogenase, propanol-preferring: CMV14_05305, CMV14_08200, CMV14_24345, CMV14_24900.
* trans-3-Chloroallyl aldehyde <=> trans-3-Chloroacrylic acid. trans-3-Chloroallyl aldehyde + H2O <=> trans-3-Chloroacrylic acid + 2 H+ (R05237, EC 1.2.1.3). Catalysed by aldehyde dehydrogenase (NAD+): CMV14_05915, CMV14_08190, CMV14_09730, CMV14_09895, CMV14_09970, CMV14_16900, CMV14_20795.
* cis-3-Chloro-2-propene-1-ol <=> cis-3-Chloroallyl aldehyde. cis-3-Chloro-2-propene-1-ol + NAD+ <=> cis-3-Chloroallyl aldehyde + NADH + H+ (R05234, EC 1.1.1.1). Catalysed by S-(hydroxymethyl)glutathione dehydrogenase / alcohol dehydrogenase: CMV14_04655, CMV14_10050, CMV14_22730; alcohol dehydrogenase, propanol-preferring: CMV14_05305, CMV14_08200, CMV14_24345, CMV14_24900.
* cis-3-Chloroallyl aldehyde <=> cis-3-Chloroacrylic acid. cis-3-Chloroallyl aldehyde + H2O <=> cis-3-Chloroacrylic acid + 2 H+ (R05238, EC 1.2.1.3). Catalysed by aldehyde dehydrogenase (NAD+): CMV14_05915, CMV14_08190, CMV14_09730, CMV14_09895, CMV14_09970, CMV14_16900, CMV14_20795.
* 2,4-Dichlorophenoxyacetate <=> 2,4-Dichlorophenol. 2,4-Dichlorophenoxyacetate + 2-Oxoglutarate + Oxygen <=> 2,4-Dichlorophenol + Glyoxylate + Succinate + CO2 (R05419, EC 1.14.11.-). Catalysed by 2,4-dichlorophenoxyacetate dioxygenase: CMV14_16755.
* 2,4-Dichlorophenol <=> 3,5-Dichlorocatechol. 2,4-Dichlorophenol + Oxygen + NADPH + H+ <=> 3,5-Dichlorocatechol + NADP+ + H2O (R03997, EC 1.14.13.20). Catalysed by 2,4-dichlorophenol 6-monooxygenase: CMV14_05145.
* Phenylacetaldehyde <=> Phenylacetic acid. Phenylacetaldehyde + NAD+ + H2O <=> Phenylacetic acid + NADH + H+ (R02536, EC 1.2.1.39). Catalysed by phenylacetaldehyde dehydrogenase: CMV14_18560.
* Benzoylacetyl-CoA <=> Benzoyl-CoA. Benzoylacetyl-CoA + CoA <=> Benzoyl-CoA + Acetyl-CoA (R05506, EC 2.3.1.16). Catalysed by acetyl-CoA acyltransferase: CMV14_07550, CMV14_18865, CMV14_23050.
* 3-(3-Hydroxyphenyl)propanoic acid <=> 3-(2,3-Dihydroxyphenyl)propanoate. 3-(3-Hydroxyphenyl)propanoic acid + Oxygen + NADH + H+ <=> 3-(2,3-Dihydroxyphenyl)propanoate + H2O + NAD+ (R06786, EC 1.14.13.127). Catalysed by 3-(3-hydroxy-phenyl)propionate hydroxylase: CMV14_14675, CMV14_19760.
* Phenylpropanoate <=> cis-3-(Carboxy-ethyl)-3,5-cyclo-hexadiene-1,2-diol. Phenylpropanoate + Oxygen + NADH + H+ <=> cis-3-(Carboxy-ethyl)-3,5-cyclo-hexadiene-1,2-diol + NAD+ (R06782, EC 1.14.12.19). Catalysed by 3-phenylpropionate/trans-cinnamate dioxygenase ferredoxin reductase component: CMV14_13115, CMV14_20885.
* 4-Chlorophenoxyacetate <=> 4-Chlorophenol. 4-Chlorophenoxyacetate + 2-Oxoglutarate + Oxygen <=> 4-Chlorophenol + Glyoxylate + Succinate + CO2 (R05493, EC 1.14.11.-). Catalysed by 2,4-dichlorophenoxyacetate dioxygenase: CMV14_16755.
* 4-Chlorophenol <=> 4-Chlorocatechol. 4-Chlorophenol + Oxygen + NADPH + H+ <=> 4-Chlorocatechol + NADP+ + H2O (R05441, EC 1.14.13.20). Catalysed by 2,4-dichlorophenol 6-monooxygenase: CMV14_05145.
* cis-2-Chloro-4-carboxymethylenebut-2-en-1,4-olide <=> 2-Chloromaleylacetate. cis-2-Chloro-4-carboxymethylenebut-2-en-1,4-olide + H2O <=> 2-Chloromaleylacetate (R05511, EC 3.1.1.45). Catalysed by carboxymethylenebutenolidase: CMV14_01795, CMV14_17415.
* trans-4-Carboxymethylenebut-2-en-4-olide <=> 2-Maleylacetate. trans-4-Carboxymethylenebut-2-en-4-olide + H2O <=> 2-Maleylacetate (R06838, EC 3.1.1.45). Catalysed by carboxymethylenebutenolidase: CMV14_01795, CMV14_17415.
* 2,5-Dichloro-carboxymethylenebut-2-en-4-olide <=> 2,5-Dichloro-4-oxohex-2-enedioate. 2,5-Dichloro-carboxymethylenebut-2-en-4-olide + H2O <=> 2,5-Dichloro-4-oxohex-2-enedioate (R06835, EC 3.1.1.45). Catalysed by carboxymethylenebutenolidase: CMV14_01795, CMV14_17415.
* 2,5-Dichloro-4-oxohex-2-enedioate <=> 2-Chloro-3-oxoadipate. 2,5-Dichloro-4-oxohex-2-enedioate + 2 NADH + 2 H+ <=> 2-Chloro-3-oxoadipate + Hydrochloric acid + 2 NAD+ (R06848, EC 1.3.1.32). Catalysed by maleylacetate reductase: CMV14_03840, CMV14_07425, CMV14_13100.
* 4-Hydroxyphenacyl alcohol <=> 4-Hydroxybenzoate. 4-Hydroxyphenacyl alcohol + Oxygen <=> 4-Hydroxybenzoate + Formate (R01305, EC 1.13.11.41). Catalysed by 2,4'-dihydroxyacetophenone dioxygenase: CMV14_16555.
* 1-Hydroxymethylnaphthalene <=> 1-Naphthaldehyde. 1-Hydroxymethylnaphthalene + NAD+ <=> 1-Naphthaldehyde + NADH + H+ (R06917, EC 1.1.1.1). Catalysed by S-(hydroxymethyl)glutathione dehydrogenase / alcohol dehydrogenase: CMV14_04655, CMV14_10050, CMV14_22730; alcohol dehydrogenase, propanol-preferring: CMV14_05305, CMV14_08200, CMV14_24345, CMV14_24900.
* (2-Naphthyl)methanol <=> 2-Naphthaldehyde. (2-Naphthyl)methanol + NAD+ <=> 2-Naphthaldehyde + NADH + H+ (R06927, EC 1.1.1.1). Catalysed by S-(hydroxymethyl)glutathione dehydrogenase / alcohol dehydrogenase: CMV14_04655, CMV14_10050, CMV14_22730; alcohol dehydrogenase, propanol-preferring: CMV14_05305, CMV14_08200, CMV14_24345, CMV14_24900.
* 2-Phenylacetamide <=> Phenylacetic acid. 2-Phenylacetamide + H2O <=> Phenylacetic acid + Ammonia (R02540, EC 3.5.1.4). Catalysed by amidase: CMV14_03650.
* Thiobenzamide <=> Thiobenzamide S-oxide. Thiobenzamide + Oxygen + NADPH + H+ <=> Thiobenzamide S-oxide + NADP+ + H2O (R07836, EC 1.14.13.-). Catalysed by monooxygenase: CMV14_08195.
* Thiobenzamide S-oxide <=> Thiobenzamide S,S-dioxide. Thiobenzamide S-oxide + NADPH + H+ + Oxygen <=> Thiobenzamide S,S-dioxide + NADP+ + H2O (R07837, EC 1.14.13.-). Catalysed by monooxygenase: CMV14_08195.
* Benzamide <=> Benzoate. Benzamide + H2O <=> Benzoate + Ammonia (R05590, EC 3.5.1.4). Catalysed by amidase: CMV14_03650.
* Trinitrotoluene <=> 4-Hydroxylamino-2,6-dinitrotoluene. Trinitrotoluene + 2 NADPH + 2 H+ <=> 4-Hydroxylamino-2,6-dinitrotoluene + 2 NADP+ + H2O (R08014, EC 1.-.-.-). Catalysed by N-ethylmaleimide reductase: CMV14_00070.
* Trinitrotoluene <=> 4-Hydroxylamino-2,6-dinitrotoluene. Trinitrotoluene + 2 NADH + 2 H+ <=> 4-Hydroxylamino-2,6-dinitrotoluene + 2 NAD+ + H2O (R08017, EC 1.-.-.-). Catalysed by N-ethylmaleimide reductase: CMV14_00070.
* Trinitrotoluene <=> 2-Hydroxylamino-4,6-dinitrotoluene. Trinitrotoluene + 2 NADH + 2 H+ <=> 2-Hydroxylamino-4,6-dinitrotoluene + 2 NAD+ + H2O (R08042, EC 1.-.-.-). Catalysed by N-ethylmaleimide reductase: CMV14_00070.
* Links (R)-(+)-Citronellal and Citronellate. (R)-(+)-Citronellal + NAD+ + H2O <=> Citronellate + NADH + H+ (R08087, EC 1.2.1.-). Catalysed by citronellol/citronellal dehydrogenase: CMV14_07075.
* Links (S)-(-)-Citronellal and Citronellate. (S)-(-)-Citronellal + NAD+ + H2O <=> Citronellate + NADH + H+ (R08096, EC 1.2.1.-). Catalysed by citronellol/citronellal dehydrogenase: CMV14_07075.
* 2-Fluorobenzoate <=> 2-Fluorocyclohexadiene-cis,cis-1,2-diol-1-carboxylate. 2-Fluorobenzoate + NADH + H+ + Oxygen <=> 2-Fluorocyclohexadiene-cis,cis-1,2-diol-1-carboxylate + NAD+ (R08100, EC 1.14.12.10). Catalysed by benzoate/toluate 1,2-dioxygenase subunit alpha: CMV14_15895; benzoate/toluate 1,2-dioxygenase subunit beta: CMV14_15890.
* 2-Fluorobenzoate <=> 6-Fluorocyclohexadiene-cis,cis-1,2-diol-1-carboxylate. 2-Fluorobenzoate + NADH + H+ + Oxygen <=> 6-Fluorocyclohexadiene-cis,cis-1,2-diol-1-carboxylate + NAD+ (R08101, EC 1.14.12.10). Catalysed by benzoate/toluate 1,2-dioxygenase subunit alpha: CMV14_15895; benzoate/toluate 1,2-dioxygenase subunit beta: CMV14_15890.
* 5-Fluoromuconolactone <=> 2-Maleylacetate. 5-Fluoromuconolactone + H2O <=> 2-Maleylacetate + Hydrofluoric acid (R08120, EC 3.1.1.45). Catalysed by carboxymethylenebutenolidase: CMV14_01795, CMV14_17415.
* 4-Fluoromuconolactone <=> 2-Maleylacetate. 4-Fluoromuconolactone + H2O <=> 2-Maleylacetate + Hydrofluoric acid (R08121, EC 3.1.1.45). Catalysed by carboxymethylenebutenolidase: CMV14_01795, CMV14_17415.
* 3-Fluorobenzoate <=> 3-Fluorocyclohexadiene-cis,cis-1,2-diol-1-carboxylate. 3-Fluorobenzoate + NADH + Oxygen + H+ <=> 3-Fluorocyclohexadiene-cis,cis-1,2-diol-1-carboxylate + NAD+ (R08108, EC 1.14.12.10). Catalysed by benzoate/toluate 1,2-dioxygenase subunit alpha: CMV14_15895; benzoate/toluate 1,2-dioxygenase subunit beta: CMV14_15890.
* 3-Fluorobenzoate <=> 5-Fluorocyclohexadiene-cis,cis-1,2-diol-1-carboxylate. 3-Fluorobenzoate + NADH + H+ + Oxygen <=> 5-Fluorocyclohexadiene-cis,cis-1,2-diol-1-carboxylate + NAD+ (R08109, EC 1.14.12.10). Catalysed by benzoate/toluate 1,2-dioxygenase subunit alpha: CMV14_15895; benzoate/toluate 1,2-dioxygenase subunit beta: CMV14_15890.
* 4-Fluorobenzoate <=> 4-Fluorocyclohexadiene-cis,cis-1,2-diol-1-carboxylate. 4-Fluorobenzoate + NADH + H+ + Oxygen <=> 4-Fluorocyclohexadiene-cis,cis-1,2-diol-1-carboxylate + NAD+ (R08110, EC 1.14.12.10). Catalysed by benzoate/toluate 1,2-dioxygenase subunit alpha: CMV14_15895; benzoate/toluate 1,2-dioxygenase subunit beta: CMV14_15890.
* 2,3,5-Trichlorodienelactone <=> 2,3,5-Trichloromaleylacetate. 2,3,5-Trichlorodienelactone + H2O <=> 2,3,5-Trichloromaleylacetate (R09136, EC 3.1.1.45). Catalysed by carboxymethylenebutenolidase: CMV14_01795, CMV14_17415.
* 2,3,5-Trichloromaleylacetate <=> 2,4-Dichloro-3-oxoadipate. 2,3,5-Trichloromaleylacetate + 2 NADH + 2 H+ <=> 2,4-Dichloro-3-oxoadipate + 2 NAD+ + Hydrochloric acid (R09137, EC 1.3.1.32). Catalysed by maleylacetate reductase: CMV14_03840, CMV14_07425, CMV14_13100.
* 2,3,5-Trichloromaleylacetate <=> 2,4-Dichloro-3-oxoadipate. 2,3,5-Trichloromaleylacetate + 2 NADPH + 2 H+ <=> 2,4-Dichloro-3-oxoadipate + 2 NADP+ + Hydrochloric acid (R09138, EC 1.3.1.32). Catalysed by maleylacetate reductase: CMV14_03840, CMV14_07425, CMV14_13100.
* 3-Chloro-2-methyldienelactone <=> 3-Chloro-2-methylmaleylacetate. 3-Chloro-2-methyldienelactone + H2O <=> 3-Chloro-2-methylmaleylacetate (R09220, EC 3.1.1.45). Catalysed by carboxymethylenebutenolidase: CMV14_01795, CMV14_17415.
* 2-Chloro-5-methyl-cis-dienelactone <=> 2-Chloro-5-methylmaleylacetate. 2-Chloro-5-methyl-cis-dienelactone + H2O <=> 2-Chloro-5-methylmaleylacetate (R09222, EC 3.1.1.45). Catalysed by carboxymethylenebutenolidase: CMV14_01795, CMV14_17415.
* 2-Chloro-5-methylmaleylacetate <=> 5-Methylmaleylacetate. 2-Chloro-5-methylmaleylacetate + NADH + H+ <=> 5-Methylmaleylacetate + NAD+ + Hydrochloric acid (R09223, EC 1.3.1.32). Catalysed by maleylacetate reductase: CMV14_03840, CMV14_07425, CMV14_13100.
* 5-Methylmaleylacetate <=> 2-Methyl-3-oxoadipate. 5-Methylmaleylacetate + NADH + H+ <=> 2-Methyl-3-oxoadipate + NAD+ (R09224, EC 1.3.1.32). Catalysed by maleylacetate reductase: CMV14_03840, CMV14_07425, CMV14_13100.
* 3-O-Methylgallate <=> 2-Pyrone-4,6-dicarboxylate. 3-O-Methylgallate + Oxygen <=> 2-Pyrone-4,6-dicarboxylate + Methanol (R04280, EC 1.13.11.8). Catalysed by protocatechuate 4,5-dioxygenase, alpha chain: ligA; protocatechuate 4,5-dioxygenase, beta chain: CMV14_06890.
* 3-O-Methylgallate <=> Gallate. 3-O-Methylgallate + Tetrahydrofolate <=> Gallate + 5-Methyltetrahydrofolate (R09271, EC 2.1.1.341). Catalysed by vanillate/3-O-methylgallate O-demethylase: CMV14_03765, CMV14_12635, CMV14_16120.
* Gallate <=> (1E)-4-Oxobut-1-ene-1,2,4-tricarboxylate. Gallate + Oxygen <=> (1E)-4-Oxobut-1-ene-1,2,4-tricarboxylate (R09565, EC 1.13.11.8). Catalysed by protocatechuate 4,5-dioxygenase, alpha chain: ligA; protocatechuate 4,5-dioxygenase, beta chain: CMV14_06890.
* 3-O-Methylgallate <=> 4-Carboxy-2-hydroxy-6-methoxy-6-oxohexa-2,4-dienoate. 3-O-Methylgallate + Oxygen <=> 4-Carboxy-2-hydroxy-6-methoxy-6-oxohexa-2,4-dienoate (R09272, EC 1.13.11.8). Catalysed by protocatechuate 4,5-dioxygenase, alpha chain: ligA; protocatechuate 4,5-dioxygenase, beta chain: CMV14_06890.
* 5alpha-Androstane-3,17-dione <=> Androstenedione. 5alpha-Androstane-3,17-dione + Acceptor <=> Androstenedione + Reduced acceptor (R01834, EC 1.3.99.5). Catalysed by 3-oxo-5alpha-steroid 4-dehydrogenase: CMV14_19635.
* Links beta-Citronellol and (R)-(+)-Citronellal. beta-Citronellol + NAD+ <=> (R)-(+)-Citronellal + NADH + H+ (R10125, EC 1.1.1.-). Catalysed by citronellol/citronellal dehydrogenase: CMV14_07075.
* Links (-)-Citronellol and (S)-(-)-Citronellal. (-)-Citronellol + NAD+ <=> (S)-(-)-Citronellal + NADH + H+ (R10126, EC 1.1.1.-). Catalysed by citronellol/citronellal dehydrogenase: CMV14_07075.
* Furfural <=> 2-Furoate. Furfural + H2O + Oxygen <=> 2-Furoate + Hydrogen peroxide (R10212). Catalysed by 5-(hydroxymethyl)furfural/furfural oxidase: CMV14_05195.
* 5-Hydroxymethyl-2-furaldehyde <=> 2,5-Furandicarboxylate. 5-Hydroxymethyl-2-furaldehyde + 3 Oxygen + 2 H2O <=> 2,5-Furandicarboxylate + 3 Hydrogen peroxide (R10858, EC 1.1.3.47). Catalysed by 5-(hydroxymethyl)furfural/furfural oxidase: CMV14_05195.
* 3,24-Dioxocholest-4-en-26-oyl-CoA <=> 3-Oxochol-4-en-24-oyl-CoA. 3,24-Dioxocholest-4-en-26-oyl-CoA + CoA <=> 3-Oxochol-4-en-24-oyl-CoA + Propanoyl-CoA (R13467, EC 2.3.1.16). Catalysed by acetyl-CoA acyltransferase: CMV14_07550, CMV14_18865, CMV14_23050.
* 3,22-Dioxochol-4-en-24-oyl-CoA <=> 3-Oxopregnene-20-carboxyl-CoA. 3,22-Dioxochol-4-en-24-oyl-CoA + CoA <=> 3-Oxopregnene-20-carboxyl-CoA + Acetyl-CoA (R13471, EC 2.3.1.16). Catalysed by acetyl-CoA acyltransferase: CMV14_07550, CMV14_18865, CMV14_23050.
* 3-[(3aS,4S,5R,7aS)-5-Hydroxy-7a-methyl-1-oxooctahydro-1H-inden-4-yl]-3-oxopropanoyl-CoA <=> (3aS,4S,5R,7aS)-5-Hydroxy-7a-methyl-1-oxooctahydro-1H-indene-4-carboxyl-CoA + Acetyl-CoA. 3-[(3aS,4S,5R,7aS)-5-Hydroxy-7a-methyl-1-oxooctahydro-1H-inden-4-yl]-3-oxopropanoyl-CoA + CoA <=> (3aS,4S,5R,7aS)-5-Hydroxy-7a-methyl-1-oxooctahydro-1H-indene-4-carboxyl-CoA + Acetyl-CoA (R13479, EC 2.3.1.16). Catalysed by acetyl-CoA acyltransferase: CMV14_07550, CMV14_18865, CMV14_23050.
* 9-Carboxy-6-methyl-3,7-dioxononanoyl-CoA <=> 7-Carboxy-4-methyl-5-oxoheptanoyl-CoA. 9-Carboxy-6-methyl-3,7-dioxononanoyl-CoA + CoA <=> 7-Carboxy-4-methyl-5-oxoheptanoyl-CoA + Acetyl-CoA (R13483, EC 2.3.1.16). Catalysed by acetyl-CoA acyltransferase: CMV14_07550, CMV14_18865, CMV14_23050.

Other genes on the map
* CMV14_04030: CoA transferase [K01796; EC 5.1.99.4]
* CMV14_09330: CoA transferase [K01796; EC 5.1.99.4]
* CMV14_12245: CoA transferase [K01796; EC 5.1.99.4]
* CMV14_17525: CoA transferase [K01796; EC 5.1.99.4]
* CMV14_20675: CoA transferase [K01796; EC 5.1.99.4]
* CMV14_03905: ferredoxin [K04755]
* CMV14_06810: 2Fe-2S ferredoxin [K04755]
* CMV14_13120: 2Fe-2S ferredoxin [K04755]
* CMV14_14480: ferredoxin [K04755]
* CMV14_18565: hypothetical protein [K04755]
* CMV14_19510: (2Fe-2S)-binding protein [K04755]
* CMV14_19980: ferredoxin [K04755]
* CMV14_20570: (2Fe-2S)-binding protein [K04755]
* CMV14_20590: 2Fe-2S ferredoxin [K04755]
* CMV14_22725: 2Fe-2S ferredoxin [K04755]
* CMV14_23645: ferredoxin [K04755]
* CMV14_07605: enoyl-CoA hydratase [K28232; EC 4.2.1.-]

Modules complete in this genome
* Pentose phosphate pathway, non-oxidative phase, fructose-6P => ribose-5P (M00007)
* Entner-Doudoroff pathway, glucose-6P => glyceraldehyde-3P + pyruvate (M00008)
* Assimilatory sulfate reduction, sulfate => H2S (M00176)
* Assimilatory nitrate reduction, nitrate => ammonia (M00531)
* Phosphate acetyltransferase-acetate kinase pathway, acetyl-CoA => acetate (M00579)
* CAM (Crassulacean acid metabolism), dark (M00168)
* CAM (Crassulacean acid metabolism), light (M00169)
